Cardiolipin Biosynthesis CL(18:0/20:2(11Z,14Z)/16:0/20:5(5Z,8Z,11Z,14Z,17Z)) (SMP0213005)

Organism: Homo sapiens
Category: Metabolite Pathway / Metabolic

Reactions among these elements:
1. Dihydroxyacetone phosphate + NADH => Glycerol 3-phosphate + NAD; catalyst: Glycerol-3-phosphate dehydrogenase [NAD(+)], cytoplasmic (GPD1)
2. LysoPA(18:0/0:0) + Eicosadienoyl-CoA => Coenzyme A + PA(18:0/20:2(11Z,14Z)); catalyst: 1-Acyl-sn-glycerol-3-phosphate acyltransferase epsilon

Proteins:
Glycerol-3-phosphate dehydrogenase [NAD(+)], cytoplasmic (GPD1, P21695); 1-Acyl-sn-glycerol-3-phosphate acyltransferase epsilon (AGPAT5, Q9NUQ2); Phosphatidate cytidylyltransferase 2 (CDS2, O95674); CDP-diacylglycerol--glycerol-3-phosphate 3-phosphatidyltransferase, mitochondrial (PGS1, Q32NB8); Phosphatidylglycerophosphatase and protein-tyrosine phosphatase 1 (PTPMT1, Q8WUK0); Cardiolipin synthase (CRLS1, Q9UJA2); Glycerol-3-phosphate acyltransferase

Genes in the diagram:
GPAM

Metabolites:
CDP-DG(16:0/20:5(5Z,8Z,11Z,14Z,17Z)); Coenzyme A; Cytidine monophosphate; Cytidine triphosphate; Dihydroxyacetone phosphate; Eicosadienoyl-CoA; Glycerol 3-phosphate; Heptadecanoyl-CoA; Hydrogen Ion; LysoPA(18:0/0:0); NAD; NADH; PA(18:0/20:2(11Z,14Z)); PG(16:0/16:0); Phosphate; Pyrophosphate; Water

Summary:
Cardiolipin (CL) is an important component of the inner mitochondrial membrane where it constitutes about 20% of the total lipid composition. It is essential for the optimal function of numerous enzymes that are involved in mitochondrial energy metabolism (Wikipedia). Cardiolipin biosynthesis occurs mainly in the mitochondria, but there also exists an alternative synthesis route for CDP-diacylglycerol that takes place in the endoplasmic reticulum. This second route may supplement this pathway. All membrane-localized enzymes are coloured dark green in the image. First, dihydroxyacetone phosphate (or glycerone phosphate) from glycolysis is used by the cytosolic enzyme glycerol-3-phosphate dehydrogenase [NAD(+)] to synthesize sn-glycerol 3-phosphate. Second, the mitochondrial outer membrane enzyme glycerol-3-phosphate acyltransferase esterifies an acyl-group to the sn-1 position of sn-glycerol 3-phosphate to form 1-acyl-sn-glycerol 3-phosphate (lysophosphatidic acid or LPA). Third, the enzyme 1-acyl-sn-glycerol-3-phosphate acyltransferase converts LPA into phosphatidic acid (PA or 1,2-diacyl-sn-glycerol 3-phosphate) by esterifying an acyl-group to the sn-2 position of the glycerol backbone. PA is then transferred to the inner mitochondrial membrane to continue cardiolipin synthesis. Fourth, magnesium-dependent phosphatidate cytidylyltransferase catalyzes the conversion of PA into CDP-diacylglycerol. Fifth, CDP-diacylglycerol--glycerol-3-phosphate 3-phosphatidyltransferase synthesizes phosphatidylglycerophosphate (PGP). Sixth, phosphatidylglycerophosphatase and protein-tyrosine phosphatase dephosphorylates PGP to form phosphatidylglycerol (PG). Last, cardiolipin synthase catalyzes the synthesis of cardiolipin by transferring a phosphatidyl group from a second CDP-diacylglycerol to PG. It requires a divalent metal cation cofactor.

References:
PMID 16678169, PMID 21173190, PMID 22409430, PMID 18238778, PMID 16460752, PMID 24549054, PMID 7772607, PMID 14702039, PMID 17974005